EMBL GEMs Thiobacillus denitrificans DSM 12475: Reactions with no subsystem
Organism: Thiobacillus denitrificans DSM 12475
8 reactions and 9 genes.

- H+ + NADH + Ammonium + Pyruvate → L-Alanine + H2O + NAD+ in the cytosol. L-alanine dehydrogenase (EC 1.4.1.1), encoded by WP_018077661.1.
- 0.000215957 10-Formyltetrahydrofolate + 0.497466 L-Alanine + 0.000215957 S-Adenosyl-L-methionine + 0.286451 L-Arginine + 0.233442 L-Asparagine + 0.233442 L-Aspartate + 52.4155 ATP + 0.00504062 Calcium + 0.00504062 Chloride + 0.000557809 CoA + 9.68419e-05 Co2+ + 0.129292 CTP + 0.000686609 Cu2+ + 0.0886878 L-Cysteine + 0.0253397 DATP + 0.0261638 DCTP + 0.0261638 DGTP + 0.0253397 DTTP + 0.000215957 FAD + 0.00650293 Fe2+ + 0.00756142 Fe3+ + 0.254849 L-Glutamine + 0.254849 L-Glutamate + 0.59329 Glycine + 0.208303 GTP + 47.0666 H2O + 0.0917461 L-Histidine + 0.281354 L-Isoleucine + 0.189029 Potassium + 0.436303 L-Leucine + 0.332324 L-Lysine + 0.148832 L-Methionine + 0.00840103 Magnesium + 0.000215957 5,10-Methylenetetrahydrofolate + 0.000669178 Mn2+ + 9.68419e-05 Menaquinol 8 + 0.00177318 NAD+ + 0.000432883 NADP+ + 0.179414 L-Phenylalanine + 0.214074 L-Proline + 0.000215957 Pyridoxal 5'-phosphate + 0.000215957 Riboflavin + 0.208977 L-Serine + 0.004201 Sulfate + 0.000215957 5,6,7,8-Tetrahydrofolate + 0.000215957 Thiamine diphosphate + 0.245675 L-Threonine + 0.0550478 L-Tryptophan + 0.133541 L-Tyrosine + 0.0968419 Undecaprenyl-diphospho-N-acetylmuramoyl-(N-acetylglucosamine)-L-ala-D-glu-meso-2,6-diaminopimeloyl-D-ala-D-ala + 0.139553 UTP + 0.409798 L-Valine + 0.000330231 Zinc → 52.2462 ADP + 52.2462 H+ + 52.242 Phosphate + 0.749462 Diphosphate in the cytosol. Biomass reaction, no gene assigned.
- Arsenate + Reduced thioredoxin → Arsenite + H2O + Oxidized thioredoxin in the cytosol. Arsenate reductase (thioredoxin) (EC 1.20.4.4), encoded by WP_018078777.1.
- O-Acetyl-L-serine + Thiosulfate → Acetate + S-Sulfo-L-cysteine in the cytosol. CYSS2 (EC 2.5.1.47), encoded by WP_018076578.1.
- (S)-3-Hydroxydodecanoyl-CoA ⇌ H2O + Trans Dodec 2 enoyl CoA in the cytosol. 3 hydroxyacyl CoA dehydratase  3 hydroxydodecanoyl CoA, encoded by WP_018078317.1.
- Glutaredoxin (oxidized) + 2 Reduced glutathione → Glutaredoxin (reduced) + Oxidized glutathione in the cytosol. Glutaredoxin reductase (EC 1.8.4.2), encoded by WP_018077386.1 or WP_018078156.1 or WP_018078259.1.
- Oxidized glutathione + 2 H2O ⇌ 2 Reduced glutathione + Hydrogen peroxide in the extracellular space. Glutathione peroxidase, encoded by WP_018078962.1.
- 3-Phospho-D-glycerate ⇌ D-Glycerate 2-phosphate in the cytosol. Phosphoglycerate mutase (EC 5.4.2.12), encoded by WP_018078150.1.